Cardiolipin Biosynthesis CL(i-13:0/i-19:0/a-25:0/i-21:0) (SMP0059284, PW060223)

Organism: Homo sapiens
Category: Metabolite Pathway / Disease

Summary:
Cardiolipin (CL) is an important component of the inner mitochondrial membrane where it constitutes about 20% of the total lipid composition. It is essential for the optimal function of numerous enzymes that are involved in mitochondrial energy metabolism. (Wikipedia) Cardiolipin biosynthesis occurs mainly in the mitochondria, but there also exists an alternative synthesis route for CDP-diacylglycerol that takes place in the endoplasmic reticulum. This second route may supplement this pathway. All membrane-localized enzymes are coloured dark green in the image. First, dihydroxyacetone phosphate (or glycerone phosphate) from glycolysis is used by the cytosolic enzyme glycerol-3-phosphate dehydrogenase [NAD(+)] to synthesize sn-glycerol 3-phosphate. Second, the mitochondrial outer membrane enzyme glycerol-3-phosphate acyltransferase esterifies an acyl-group to the sn-1 position of sn-glycerol 3-phosphate to form 1-acyl-sn-glycerol 3-phosphate (lysophosphatidic acid or LPA). Third, the enzyme 1-acyl-sn-glycerol-3-phosphate acyltransferase converts LPA into phosphatidic acid (PA or 1,2-diacyl-sn-glycerol 3-phosphate) by esterifying an acyl-group to the sn-2 position of the glycerol backbone. PA is then transferred to the inner mitochondrial membrane to continue cardiolipin synthesis. Fourth, magnesium-dependent phosphatidate cytidylyltransferase catalyzes the conversion of PA into CDP-diacylglycerol. Fifth, CDP-diacylglycerol--glycerol-3-phosphate 3-phosphatidyltransferase synthesizes phosphatidylglycerophosphate (PGP). Sixth, phosphatidylglycerophosphatase and protein-tyrosine phosphatase dephosphorylates PGP to form phosphatidylglycerol (PG). Last, cardiolipin synthase catalyzes the synthesis of cardiolipin by transferring a phosphatidyl group from a second CDP-diacylglycerol to PG. It requires a divalent metal cation cofactor. Newly synthesized cardiolipins undergo remodeling, a process carried out by the enzyme tafazzin. A mutated tafazzin gene disrupts this post-synthetic remodeling and causes Barth syndrome (BTHS), an X-linked human disease (PMID: 16973164). BTHS patients seem to lack acyl specificity and consequently, many potential cardiolipin species can exist (PMID: 16226238).

Reactions and transport:
1. NADH + Dihydroxyacetone phosphate + Hydrogen Ion => NAD + Glycerol 3-phosphate; catalyst: Glycerol-3-phosphate dehydrogenase [NAD(+)], cytoplasmic (GPD1)
2. Isotridecanoyl-CoA + Glycerol 3-phosphate => Coenzyme A + LPA(i-13:0/0:0); catalyst: Glycerol-3-phosphate acyltransferase 1, mitochondrial (GPAM)
3. LPA(i-13:0/0:0) + Isononadecanoyl-CoA => Coenzyme A + PA(i-13:0/i-19:0); catalyst: 1-acyl-sn-glycerol-3-phosphate acyltransferase epsilon (AGPAT5)
4. Cytidine triphosphate + PA(i-13:0/i-19:0) => CDP-DG(i-13:0/i-19:0) + Pyrophosphate; catalyst: Phosphatidate cytidylyltransferase 2 (CDS2); EC 2.7.7.41
5. CDP-DG(i-13:0/i-19:0) + Glycerol 3-phosphate => PGP(i-13:0/i-19:0) + Cytidine monophosphate; catalyst: CDP-diacylglycerol--glycerol-3-phosphate 3-phosphatidyltransferase, mitochondrial (PGS1); EC 2.7.8.5
6. PGP(i-13:0/i-19:0) + Water => PG(i-13:0/i-19:0) + Phosphate; catalyst: Phosphatidylglycerophosphatase and protein-tyrosine phosphatase 1 (PTPMT1)
7. PG(i-13:0/i-19:0) + CDP-DG(a-25:0/i-21:0) => Cytidine monophosphate + CL(i-13:0/i-19:0/a-25:0/i-21:0); catalyst: Cardiolipin synthase (CRLS1)

Linked pathways:
Glycolysis via Dihydroxyacetone phosphate

Proteins:
Phosphatidate cytidylyltransferase 2 (CDS2, O95674); Cardiolipin synthase (CRLS1, Q9UJA2); CDP-diacylglycerol--glycerol-3-phosphate 3-phosphatidyltransferase, mitochondrial (PGS1, Q32NB8); Glycerol-3-phosphate acyltransferase 1, mitochondrial (GPAM, Q9HCL2); Glycerol-3-phosphate dehydrogenase [NAD(+)], cytoplasmic (GPD1, P21695); Phosphatidylglycerophosphatase and protein-tyrosine phosphatase 1 (PTPMT1, Q8WUK0); 1-acyl-sn-glycerol-3-phosphate acyltransferase epsilon (AGPAT5, Q9NUQ2)

Metabolites:
CDP-DG(a-25:0/i-21:0); CDP-DG(i-13:0/i-19:0); CL(i-13:0/i-19:0/a-25:0/i-21:0); Coenzyme A; Cytidine monophosphate; Cytidine triphosphate; Dihydroxyacetone phosphate; Glycerol 3-phosphate; Hydrogen Ion; Isononadecanoyl-CoA; Isotridecanoyl-CoA; LPA(i-13:0/0:0); NAD; NADH; PA(i-13:0/i-19:0); PG(i-13:0/i-19:0); PGP(i-13:0/i-19:0); Phosphate; Pyrophosphate; Water

References:
PMID 16678169, PMID 21173190, PMID 22409430, PMID 18238778, PMID 16460752, PMID 24549054, PMID 7772607, PMID 14702039, PMID 17974005